Histidine metabolism in an organism or community that the file does not name
Subsystem of AAA027L06 (joshamilton/Hamilton_acI_2017), a genome-scale metabolic model of an organism or community that the file does not name. It holds 6 reactions and 8 genes.
The model file names no subsystems; reactions are grouped by the subsystem or pathway that their identifiers have in BiGG, VMH, KEGG or MetaCyc, so a group may be only a fragment of its pathway.

1. Imidazole acetaldehyde:NAD+ oxidoreductase, EC 1.2.1.3
   Imidazole acetaldehyde → 4-Imidazoleacetate  (cytosol)
   Genes: AAA027L06_CDS_1203 or AAA027L06_CDS_2113 or AAA027L06_CDS_1204

2. N-(5'-Phospho-D-ribosylformimino)-5-amino-1-, EC 5.3.1.16
   phosphoribosylformiminoaicar-phosphate ⇌ phosphoribulosylformimino-AICAR-phosphate  (cytosol)
   Genes: AAA027L06_CDS_1940

3. 4-imidazolone-5-propanoate amidohydrolase, EC 3.5.2.7
   4-Imidazolone-5-propanoate → N-Formimino-L-glutamate  (cytosol)
   Genes: AAA027L06_CDS_1767

4. N-Formimino-L-glutamate formiminohydrolase, EC 3.5.3.8
   L-Glutamate + Formamide → N-Formimino-L-glutamate  (cytosol)
   Genes: AAA027L06_CDS_1769

5. 4,5-Dihydro-4-oxo-5-imidazolepropanoate hydro-lyase, EC 4.2.1.49
   4-Imidazolone-5-propanoate ⇌ Urocanate  (cytosol)
   Genes: AAA027L06_CDS_1766

6. L-Histidine ammonia-lyase, EC 4.3.1.3
   L-Histidine → Urocanate  (cytosol)
   Genes: AAA027L06_CDS_1768

Genes: AAA027L06_CDS_1203, AAA027L06_CDS_2113, AAA027L06_CDS_1204, AAA027L06_CDS_1940, AAA027L06_CDS_1767, AAA027L06_CDS_1769, AAA027L06_CDS_1766, AAA027L06_CDS_1768